One subsystem of Shewanella_sp_A9_bc55_testmultiplegenomes (TheMEMOLab/SalmonMicrobialGenomeAtlas_SMGA), a genome-scale metabolic model of an organism or community that the file does not name: 10 reactions and 13 genes.
The model file names no subsystems; reactions are grouped by the subsystem or pathway that their identifiers have in BiGG, VMH, KEGG or MetaCyc, so a group may be only a fragment of its pathway.

reaction | equation | compartment | EC | gene rule | PMID
Acetyl phosphate phosphohydrolase | H2O + Acetyl phosphate => H+ + Phosphate + Acetate | cytosol | 3.6.1.7 | Shewanella_sp._A9_bc55__testmultiplegenomes.RAST.CDS.649 or Shewanella_sp._A9_bc55__testmultiplegenomes.RAST.CDS.21 | -
phosphate oxaloacetate carboxy lyase adding phosphatephosphoenolpyruvate forming | H+ + Phosphate + Oxaloacetate <=> H2O + CO2 + Phosphoenolpyruvate | cytosol | 4.1.1.31 | Shewanella_sp._A9_bc55__testmultiplegenomes.RAST.CDS.2856 or Shewanella_sp._A9_bc55__testmultiplegenomes.RAST.CDS.2855 | -
S Lactoylglutathione hydrolase | H2O + lgt_S => H+ + Reduced glutathione + D-Lactate | cytosol | 3.1.2.6 | Shewanella_sp._A9_bc55__testmultiplegenomes.RAST.CDS.296 | -
S Lactoylglutathione methylglyoxal lyase isomerizing | lgt_S <=> Reduced glutathione + Methylglyoxal | cytosol | 4.4.1.5 | Shewanella_sp._A9_bc55__testmultiplegenomes.RAST.CDS.838 or Shewanella_sp._A9_bc55__testmultiplegenomes.RAST.CDS.829 | -
Lactate NAD plus oxidoreductase | NAD+ + D-Lactate <=> H+ + Pyruvate + NADH | cytosol | 1.1.1.28 | Shewanella_sp._A9_bc55__testmultiplegenomes.RAST.CDS.2429 | -
ATP pyruvate water phosphotransferase | ATP + H2O + Pyruvate => 3 H+ + Phosphate + AMP + Phosphoenolpyruvate | cytosol | 2.7.9.2 | Shewanella_sp._A9_bc55__testmultiplegenomes.RAST.CDS.106 | -
Acetyl CoA formate C acetyltransferase | Pyruvate + CoA => Acetyl-CoA + Formate | cytosol | 2.3.1.54 | Shewanella_sp._A9_bc55__testmultiplegenomes.RAST.CDS.201 | -
acetyl CoA glyoxylate C acetyltransferase thioester hydrolysing carboxymethyl forming | H2O + Acetyl-CoA + Glyoxylate => H+ + CoA + L-Malate | cytosol | 2.3.3.9, 4.1.3.2 | Shewanella_sp._A9_bc55__testmultiplegenomes.RAST.CDS.624 | -
S malate NAD plus oxidoreductase decarboxylating | NAD+ + L-Malate => Pyruvate + CO2 + NADH | cytosol | 1.1.1.38, 1.1.1.39 | Shewanella_sp._A9_bc55__testmultiplegenomes.RAST.CDS.4082 | -
S Malate NADP plus oxidoreductaseoxaloacetate decarboxylating | NADP+ + L-Malate => Pyruvate + CO2 + NADPH | cytosol | 1.1.1.40 | Shewanella_sp._A9_bc55__testmultiplegenomes.RAST.CDS.2376 | -

Subsystem: Pyruvate metabolism